bin36.fa_assembly.RAST.mdl (vicru93/Community-scale-metabolic-modelling-in-AD): Terpenoid backbone biosynthesis
Organism: an organism or community that the file does not name
11 reactions and 10 genes.
The model file names no subsystems; reactions are grouped by the subsystem or pathway that their identifiers have in BiGG, VMH, KEGG or MetaCyc, so a group may be only a fragment of its pathway.

- NADP + 2-C-methyl-D-erythritol4-phosphate <-> NADPH + H+ + 1-deoxy-D-xylulose5-phosphate in the cytosol. 1-Deoxy-D-xylulose-5-phosphate isomeroreductase (EC 1.1.1.267), encoded by bin36.fa_assembly.RAST.CDS.812_mRNA and bin36.fa_assembly.RAST.CDS.812.
- ATP + 4--cytidine5-diphospho-2-C-methyl-D-erythritol -> ADP + H+ + 2-phospho-4--cytidine5-diphospho-2-C-methyl-D-erythritol in the cytosol. ATP:4-(Cytidine 5'-diphospho)-2-C-methyl-D-erythritol 2-phosphotransferase (EC 2.7.1.148), encoded by bin36.fa_assembly.RAST.CDS.351 and bin36.fa_assembly.RAST.CDS.351_mRNA.
- 2-phospho-4--cytidine5-diphospho-2-C-methyl-D-erythritol <-> CMP + 2-C-methyl-D-erythritol2-4-cyclodiphosphate in the cytosol. 2-Phospho-4-(cytidine 5'-diphospho)-2-C-methyl-D-erythritol CMP-lyase (cyclizing) (EC 4.6.1.12), encoded by bin36.fa_assembly.RAST.CDS.1013_mRNA and bin36.fa_assembly.RAST.CDS.1013.
- HMG-CoA + 2 NADPH + 2 H+ -> Mevalonic acid + 2 NADP + CoA in the cytosol. (R)-Mevalonate:NADP+ oxidoreductase (CoA acylating) (EC 1.1.1.34), no gene assigned.
- ATP + Mevalonic acid -> 5-phosphomevalonate + ADP + H+ in the cytosol. ATP:(R)-mevalonate 5-phosphotransferase (EC 2.7.1.36), no gene assigned.
- ATP + H+ + 5-phosphomevalonate -> ADP + 5-diphosphomevalonate in the cytosol. ATP:(R)-5-phosphomevalonate phosphotransferase (EC 2.7.4.2), no gene assigned.
- 5-diphosphomevalonate + ATP -> ADP + Phosphate + CO2 + Isopentenyldiphosphate in the cytosol. ATP:(R)-5-diphosphomevalonate carboxy-lyase (adding ATP; isopentenyl-diphosphate-forming) (EC 4.1.1.33), no gene assigned.
- Isopentenyldiphosphate + Geranyldiphosphate -> PPi + H+ + Farnesyldiphosphate in the cytosol. Geranyl-diphosphate:isopentenyl-diphosphate geranyltrans-transferase (EC 2.5.1.10), encoded by bin36.fa_assembly.RAST.CDS.481_mRNA and bin36.fa_assembly.RAST.CDS.481.
- 4 Isopentenyldiphosphate + Farnesyldiphosphate -> 4 PPi + 4 H+ + all-trans-Heptaprenyl diphosphate in the cytosol. (2E,6E)-farnesyl-diphosphate:isopentenyl-diphosphate farnesyltranstransferase (adding 4 isopentenyl units) (EC 2.5.1.30), encoded by bin36.fa_assembly.RAST.CDS.753 and bin36.fa_assembly.RAST.CDS.753_mRNA.
- Isopentenyldiphosphate -> DMAPP in the cytosol. Isopentenyl-diphosphate delta3-delta2-isomerase (EC 5.3.3.2), no gene assigned.
- Isopentenyldiphosphate + DMAPP -> PPi + H+ + Geranyldiphosphate in the cytosol. Dimethylallyl-diphosphate:isopentenyl-diphosphate (EC 2.5.1.1), no gene assigned.

Genes: bin36.fa_assembly.RAST.CDS.812_mRNA, bin36.fa_assembly.RAST.CDS.812, bin36.fa_assembly.RAST.CDS.1013_mRNA, bin36.fa_assembly.RAST.CDS.1013, bin36.fa_assembly.RAST.CDS.351, bin36.fa_assembly.RAST.CDS.351_mRNA, bin36.fa_assembly.RAST.CDS.481_mRNA, bin36.fa_assembly.RAST.CDS.481, bin36.fa_assembly.RAST.CDS.753, bin36.fa_assembly.RAST.CDS.753_mRNA